One subsystem of ec042 (PaulineGHG/aucomana), a genome-scale metabolic model of an organism or community that the file does not name: 6 reactions and 14 genes.

reaction | equation | compartment | EC | gene rule | PMID
NAD-dependent malic enzyme | (S)-malate + NAD+ -> pyruvate + CO2 + NADH | cytosol | - | EC042_1612 | -
aspartate aminotransferase | L-aspartate + 2-oxoglutarate <-> oxaloacetate + L-glutamate | cytosol | - | (EC042_1567) or (EC042_1019) or (EC042_2531) or (EC042_2598) | -
aspartate aminotransferase | 2-oxoglutarate + L-aspartate <-> oxaloacetate + L-glutamate | cytosol | - | (EC042_1567) or (EC042_1019) or (EC042_2531) or (EC042_2598) | -
NAD-dependent malic enzyme | (S)-malate + NAD+ <-> oxaloacetate + NADH + H+ | cytosol | - | (EC042_3521) or (EC042_1612) or (EC042_0891) or (EC042_2451) or (EC042_3881) | -
phosphoenolpyruvate carboxylase | phosphoenolpyruvate + hydrogencarbonate -> phosphate + oxaloacetate | cytosol | - | EC042_4331 | -
carbonic anhydrase | hydrogencarbonate + H+ <-> CO2 + H2O | cytosol | - | (EC042_0125) or (EC042_0037) or (EC042_1263) or (EC042_0376) | -

Genes: EC042_1612, EC042_1567, EC042_1019, EC042_2531, EC042_2598, EC042_3521, EC042_0891, EC042_2451, EC042_3881, EC042_4331, EC042_0125, EC042_0037, EC042_1263, EC042_0376

Subsystem: C4 photosynthetic carbon assimilation cycle, NAD-ME type